Zeatin biosynthesis in Thermus thermophilus JL-18
Subsystem of Path2Models BMID000000142516, a genome-scale metabolic model of Thermus thermophilus JL-18. It holds 1 reaction and 1 gene.
The model assigns no subsystems; reactions are grouped by the KEGG pathway of their KEGG reaction, so a group may be only a fragment of its pathway. Arrows are two-way because the pipeline did not curate directions.

1. delta2-isopentenyl-diphosphate:tRNA isopentenyltransferase (MNXR59223_i), EC 2.5.1.75, 2.5.1.8
   Dimethylallyl diphosphate + polynucleotide <=> diphosphate(3-) + tRNA containing 6-isopentenyladenosine  (intracellular)
   Genes: TtJL18_1503